# DNA replication - Ehrlichia chaffeensis Jax
KEGG pathway echj03030
Organism: Ehrlichia chaffeensis Jax (Prokaryotes > Bacteria > Alphaproteobacteria > Ehrlichia)
Derived from the reference map by orthology, which does not show that the pathway is active here.
Only part of this genome's gene assignments is listed here.
Class: Genetic Information Processing > Replication and repair

Genes
  ligA (ECHJAX_0807): DNA ligase (NAD+) [K01972; EC 6.5.1.2]
  dnaB (ECHJAX_0670): replicative DNA helicase [K02314; EC 5.6.2.3]
  dnaG (ECHJAX_0379): DNA primase [K02316; EC 2.7.7.101]
  dnaE1 (ECHJAX_0230): DNA polymerase III subunit alpha [K02337; EC 2.7.7.7]
  holA (ECHJAX_0965): DNA polymerase III subunit delta [K02340; EC 2.7.7.7]
  ECHJAX_0339: ATPase associated with various cellular activities family protein [K02341; EC 2.7.7.7]
  dnaQ (ECHJAX_0596): DNA polymerase III subunit epsilon [K02342; EC 2.7.7.7]
  dnaX (ECHJAX_0018): DNA polymerase III subunit gamma/tau [K02343; EC 2.7.7.7]
  ssb (ECHJAX_0328): single-strand DNA-binding protein [K03111]
  rnhB (ECHJAX_0213): ribonuclease HII [K03470; EC 3.1.26.4]
